Clostridium sp. SS2/1 (cgj-tang/MAMBO_MCMC_run): Glycine, serine, alanine, and threonine metabolism
Organism: Clostridium sp. SS2/1
5 reactions and 11 genes.
The model file names no subsystems; reactions are grouped by the subsystem or pathway that their identifiers have in BiGG, VMH, KEGG or MetaCyc, so a group may be only a fragment of its pathway.

1. aspartate kinase, irreversible
   L-aspartate(1-) + ATP => 4-Phospho-L-aspartate + ADP  (cytosol)
   Genes: 411484.7.peg.1336 [g110] or 411484.7.peg.1337 [g111] or 411484.7.peg.2019 [g112] or 411484.7.peg.317 [g113]

2. glycine hydroxymethyltransferase
   L-serine + 5,6,7,8-Tetrahydrofolate => Glycine + H2O + 5,10-Methylenetetrahydrofolate  (cytosol)
   Genes: 411484.7.peg.316 [g329]

3. Threonine Aldolase, EC 4.1.2.5
   L-threonine <=> acetaldehyde + Glycine  (cytosol)
   Genes: 411484.7.peg.1536 [g661]

4. homoserine dehydrogenase (NADH), EC 1.1.1.3
   L-homoserine + NAD+ <=> L-Aspartate 4-semialdehyde + H+ + NADH  (cytosol)
   Genes: 411484.7.peg.119 [g393]

5. 3-Phospho-D-glycerateNAD+ 2-oxidoreductase, EC 1.1.1.95
   3-Phospho-D-glycerate + NAD+ <=> 3-phosphonatooxypyruvate(3-) + H+ + NADH  (cytosol)
   Genes: 0000000.0.peg.1228 [g534] or 0000000.0.peg.2059 [g535] or 0000000.0.peg.2502 [g536] or 0000000.0.peg.560 [g537]

Genes: 411484.7.peg.1336, 411484.7.peg.1337, 411484.7.peg.2019, 411484.7.peg.317, 411484.7.peg.316, 411484.7.peg.119, 0000000.0.peg.1228, 0000000.0.peg.2059, 0000000.0.peg.2502, 0000000.0.peg.560, 411484.7.peg.1536